SRR9206269.asm1 (Gibbons-Lab/2021_microbiome_course_data): Fatty Acid Metabolism
Organism: an organism or community that the file does not name
16 reactions and 6 genes.
The model file names no subsystems; reactions are grouped by the subsystem or pathway that their identifiers have in BiGG, VMH, KEGG or MetaCyc, so a group may be only a fragment of its pathway.

1. Fatty acid  CoA ligase  tetradecenoate, EC 6.2.1.3
   ATP + Coenzyme A + Tetradecenoate (n-C14:1) -> AMP + Diphosphate + Tetradecenoyl-CoA (n-C14:1CoA)  (cytosol)
   Genes: k141_42_41 or k141_71_73 or k141_73_28
   MetaNetX MNXR99148

2. Fatty acid  CoA ligase  pentanoate
   ATP + Coenzyme A + Pentanoate -> AMP + Diphosphate + Pentanoyl-CoA  (cytosol)
   Genes: k141_71_73

3. Fatty acid  CoA ligase  hexanoate
   ATP + Coenzyme A + Hexanoate (n-C6:0) -> AMP + Hexanoyl-CoA (n-C6:0CoA) + Diphosphate  (cytosol)
   Genes: k141_71_73

4. Malonyl-CoA Decarboxylase cytoplasmic, EC 4.1.1.9
   H+ + Malonyl CoA -> Acetyl-CoA + CO2  (cytosol)
   Genes: k141_3_3
   Rhea 18781, 18782; KEGG R00233; MetaNetX MNXR101412

5. Fatty acid synthase  n C80   lumped reaction, EC 2.3.1.85
   Acetyl-CoA + 8 H+ + 3 Malonyl CoA + 6 Nicotinamide adenine dinucleotide phosphate - reduced -> 3 CO2 + 4 Coenzyme A + 2 H2O + 6 Nicotinamide adenine dinucleotide phosphate + Octanoate (n-C8:0)  (cytosol)
   Genes: k141_58_57
   MetaNetX MNXR99416

6. Fatty acid synthase  n C100, EC 2.3.1.85
   3 H+ + Malonyl CoA + 2 Nicotinamide adenine dinucleotide phosphate - reduced + Octanoate (n-C8:0) -> CO2 + Coenzyme A + Decanoate (n-C10:0) + H2O + 2 Nicotinamide adenine dinucleotide phosphate  (cytosol)
   Genes: k141_58_57
   MetaNetX MNXR99382

7. Fatty acid synthase  n C120, EC 2.3.1.85
   Decanoate (n-C10:0) + 3 H+ + Malonyl CoA + 2 Nicotinamide adenine dinucleotide phosphate - reduced -> CO2 + Coenzyme A + Dodecanoate (n-C12:0) + H2O + 2 Nicotinamide adenine dinucleotide phosphate  (cytosol)
   Genes: k141_58_57
   MetaNetX MNXR99386

8. Fatty acid synthase  n C140, EC 2.3.1.85
   Dodecanoate (n-C12:0) + 3 H+ + Malonyl CoA + 2 Nicotinamide adenine dinucleotide phosphate - reduced -> CO2 + Coenzyme A + H2O + 2 Nicotinamide adenine dinucleotide phosphate + Tetradecanoate (n-C14:0)  (cytosol)
   Genes: k141_22_69 or k141_58_57
   MetaNetX MNXR99390

9. Fatty acid oxidation (tetradecanoate)
   ATP + 7 Coenzyme A + 6 Flavin adenine dinucleotide oxidized + 6 H2O + 6 Nicotinamide adenine dinucleotide + Tetradecanoate (n-C14:0) -> 7 Acetyl-CoA + AMP + 6 Flavin adenine dinucleotide reduced + 6 H+ + 6 Nicotinamide adenine dinucleotide - reduced + Diphosphate  (cytosol)
   MetaNetX MNXR99245

10. Fatty acid synthase  n C160, EC 2.3.1.85
   3 H+ + Malonyl CoA + 2 Nicotinamide adenine dinucleotide phosphate - reduced + Tetradecanoate (n-C14:0) -> CO2 + Coenzyme A + H2O + Hexadecanoate (n-C16:0) + 2 Nicotinamide adenine dinucleotide phosphate  (cytosol)
   Genes: k141_58_57
   MetaNetX MNXR99396

11. Fatty acid synthase  n C180, EC 2.3.1.85
   3 H+ + Hexadecanoate (n-C16:0) + Malonyl CoA + 2 Nicotinamide adenine dinucleotide phosphate - reduced -> CO2 + Coenzyme A + H2O + 2 Nicotinamide adenine dinucleotide phosphate + Octadecanoate (n-C18:0)  (cytosol)
   Genes: k141_58_57
   MetaNetX MNXR99402

12. Fatty acid oxidation (octadecanoate)
   ATP + 9 Coenzyme A + 8 Flavin adenine dinucleotide oxidized + 8 H2O + 8 Nicotinamide adenine dinucleotide + Octadecanoate (n-C18:0) -> 9 Acetyl-CoA + AMP + 8 Flavin adenine dinucleotide reduced + 8 H+ + 8 Nicotinamide adenine dinucleotide - reduced + Diphosphate  (cytosol)
   MetaNetX MNXR99259

13. Fatty acid synthase  n C181
   4 H+ + Hexadecanoate (n-C16:0) + Malonyl CoA + 3 Nicotinamide adenine dinucleotide phosphate - reduced + O2 -> CO2 + Coenzyme A + 3 H2O + 3 Nicotinamide adenine dinucleotide phosphate + Octadecenoate (n-C18:1)  (cytosol)
   Genes: k141_58_57
   MetaNetX MNXR99406

14. Fatty acid synthase  n C161
   4 H+ + Malonyl CoA + 3 Nicotinamide adenine dinucleotide phosphate - reduced + O2 + Tetradecanoate (n-C14:0) -> CO2 + Coenzyme A + 3 H2O + Hexadecenoate (n-C16:1) + 3 Nicotinamide adenine dinucleotide phosphate  (cytosol)
   Genes: k141_58_57
   MetaNetX MNXR99400

15. FAO11
   ATP + 8 Coenzyme A + 6 Flavin adenine dinucleotide oxidized + 7 H2O + Hexadecenoate (n-C16:1) + 7 Nicotinamide adenine dinucleotide -> 8 Acetyl-CoA + AMP + 6 Flavin adenine dinucleotide reduced + 7 H+ + 7 Nicotinamide adenine dinucleotide - reduced + Diphosphate  (cytosol)
   MetaNetX MNXR99247

16. Long-Chain-Fatty-Acid Coenzyme A Ligase
   ATP + Coenzyme A + Dodecanoate (n-C12:0) -> AMP + Dodecanoyl-CoA (n-C12:0CoA) + Diphosphate  (cytosol)
   Genes: k141_42_41 or k141_71_73 or k141_73_28